Exchange/demand reactions in Homo sapiens (part 2 of 2)
Subsystem of Generic genome-scale metabolic model of Homo sapiens (QuantitativeBiology/ai-hackathon-humangem), a genome-scale metabolic model of Homo sapiens. It holds 1652 reactions.

Boundary reactions, extracellular, leaves the system: N-acetyl-L-glutamate; allantoin; cis-gondoic acid; lauric acid; Glycerol 2-Phosphate; glycolate; L-cysteate; OAA; phenylacetate; Phenyllactate; 3-phosphoserine; (9E)-tetradecenoic acid; 3-hydroxycinnamic acid; hippurate; benzoate; P-Cresol; P-Cresol Sulfate; Indoxyl Sulfate; normetanephrine; 16alpha-hydroxyestrone; retinal; maltotetraose; L-Prolinylglycine; dihydrobiopterin; tetrahydrobiopterin; Alanyl-Arginyl-Cysteine; Alanyl-Arginyl-Glycine; Alanyl-Asparaginyl-Leucine; Alanyl-Glycyl-Lysine; Alanyl-Histidyl-Alanine; Alanyl-Lysine-Threonine; Arginyl-Alanyl-Alanine; Arginyl-Alanine-Phenylalanine; Arginyl-Alanyl-Threonine; Arginyl-Arginine; Arginyl-Arginyl-Lysine; Arginyl-Arginyl-Metheonine; Arginyl-Cystinyl-Glycine; Arginyl-Cystinyl-Serine; Arginyl-Glutamyl-Glutamate; Arginyl-Glutamyl-Proline; Arginyl-Glycyl-Glycine; Arginyl-Histidyl-Threonine; Arginyl-Leucyl-Phenylalanine; Arginyl-Lysyl-Aspartate; Arginyl-Phenylalanine-Arginine; Arginyl-Prolyl-Methionine; Arginyl-Prolyl-Threonine; Arginyl-Seryl-Serine; Arginyl-Tyrosyl-Valine; Arginyl-Valyl-Cysteine; Arginyl-Valyl-Tryptophan; Asparaginyl-Asparaginyl-Arginine; Asparaginyl-Cysteinyl-Cysteine; Asparaginyl-Methionyl-Proline; Asparaginyl-Phenylalanyl-Aspartate; Asparaginyl-Phenylalanyl-Cysteine; Asparaginyl-Tyrosyl-Glycine; Asparaginyl-Tyrosyl-Phenylalanine; Asparaginyl-Tyrosyl-Threonine; Aspartyl-Alanyl-Arginine; Aspartyl-Asparaginyl-Glutamate; Aspartyl-Glutamate; Aspartyl-Glutamyl-Proline; Aspartyl-Glutamyl-Tryptophan; Aspartyl-Histidyl-Cysteine; Aspartyl-Histidyl-Proline; Aspartyl-Lysyl-Glutamate; Aspartyl-Lysyl-Histidine; Aspartyl-Methionyl-Aspartate; Aspartyl-Prolyl-Lysine; Aspartyl-Valyl-Asparagine; Cystyl-Asparaginyl-Methionine; Cystyl-Aspartyl-Phenylalanine; Cystyl-Cysteine; Cystyl-Glutaminyl-Methionine; Cystyl-Glutamyl-Histidine; Cystyl-Glutamyl-Tryptophan; Cystyl-Leucyl-Threonine; Cystyl-Seryl-Methionine; Cystyl-Tyrosyl-Asparagine; Glutaminyl-Asparaginyl-Glutamine; Glutaminyl-Histidyl-Histidine; Glutaminyl-Histidyl-Lysine; Glutaminyl-Lysyl-Lysine; Glutaminyl-Lysyl-Tryptophan; Glutaminyl-Prolyl-Glutamate; Glutaminyl-Tryptophanyl-Glutamate; Glutaminyl-Tyrosyl-Leucine; Glutamyl-Arginyl-Leucine; Glutamyl-Asparaginyl-Leucine; Glutamyl-Glutamate; Glutamyl-Isoleucyl-Lysine; Glutamyl-Leucine; Glutamyl-Methionine; Glutamyl-Methioninyl-Histidine; Glutamyl-Threonine; Glutamyl-Threonyl-Lysine; Glutamyl-Tryptophanyl-Alanine; Glycyl-Histidyl-Asparagine; Glycyl-Histidyl-Lysine; Glycyl-Lysyl-Cysteine; Glycyl-Lysyl-Phenylalanine; Glycyl-Tyrosyl-Lysine; Glycyl-Valyl-Histidine; Histidyl-Arginyl-Cysteine; Histidyl-Arginyl-Serine; Histidyl-Aspartate; Histidyl-Cystyl-Cysteine; Histidyl-Glutaminyl-Alanine; Histidyl-Glutamate; Histidyl-Glutamyl-Glutamine; Histidyl-Glycyl-Lysine; Histidyl-Histidyl-Lysine; Histidyl-Lysyl-Alanine; Histidyl-Lysyl-Glutamate; Histidyl-Lysyl-Isoleucine; Histidyl-Lysyl-Threonine; Histidyl-Lysyl-Valine; Histidyl-Methionine; Histidyl-Methionyl-Glutamine; Histidyl-Phenylalanyl-Arginine; Histidyl-Prolyl-Lysine; Histidyl-Tryptophanyl-Histidine; Isoleucyl-Arginyl-Isoleucine; Isoleucyl-Asparaginyl-Histidine; Isolecyl-Aspartate; Isolecyl-Glutaminyl-Glutamate; Isolecyl-Glycyl-Arginine; Isolecyl-Prolyl-Lysine; Isolecyl-Seryl-Arginine; Isolecyl-Tryptophanyl-Tyrosine; Leucyl-Alanyl-Arginine; Leucyl-Asparaginyl-Aspartate; Leucyl-Aspartyl-Lysine; Leucyl-Leucyl-Tryptophan; Leucyl-Proline; Leucyl-Prolyl-Arginine; Leucyl-Seryl-Tryptophan; Leucyl-Tryptophan; Leucyl-Tryptophanyl-Arginine; Leucyl-Tyrosyl-Tyrosine; Leucyl-Valine; Lysyl-Arginyl-Leucine; Lysyl-Cysteinyl-Histidine; Lysyl-Glutaminyl-Phenylalanine; Lysyl-Glutamyl-Glutamate; Lysyl-Lysyl-Lysine; Lysyl-Phenylalanyl-Isoleucine; Lysyl-Tryptophanyl-Arginine.

Boundary reactions, extracellular, leaves the system: Lysyl-Tyrosyl-Isoleucine; Lysyl-Valyl-Phenylalanine; Lysyl-Valyl-Tryptophan; Methionyl-Arginyl-Leucine; Methionyl-Asparaginyl-Tyrosine; Methionyl-Glutaminyl-Tyrosine; Methionyl-Glycyl-Arginine; Methionyl-Histidyl-Lysine; Methionyl-Methionyl-Isoleucine; Methionyl-Phenylalanyl-Arginine; Methionyl-Tryptophanyl-Phenylalanine; Phenylalanyl-Asparaginyl-Methionine; Phenylalanyl-Aspartate; Phenylalanyl-Glutaminyl-Phenylalanine; Phenylalanyl-Leucine; Phenylalanyl-Leucyl-Aspartate; Phenylalanyl-Leucyl-Histidine; Phenylalanyl-Lysyl-Alanine; Phenylalanyl-Lysyl-Proline; Phenylalanyl-Phenylalanine; Phenylalanyl-Phenylalaninyl-Asparagine; Phenylalanyl-Phenylalaninyl-Threonine; Phenylalanyl-Prolyl-Arginine; Phenylalanyl-Seryl-Tryptophan; Phenylalanyl-Threonyl-Lysine; Phenylalanyl-Tryptophanyl-Leucine; Phenylalanyl-Tyrosine; Phenylalanyl-Tyrosinyl-Glutamine; Phenylalanyl-Tyrosinyl-Lysine; Prolyl-Arginyl-Aspartate; Prolyl-Arginyl-Cysteine; Prolyl-Asparaginyl-Cysteine; Prolyl-Cysteine; Prolyl-Glutaminyl-Proline; Prolyl-Glutamatsyl-Lysine; Prolyl-Histidine; Prolyl-Histidyl-Tyrosine; Prolyl-Leucyl-Arginine; Prolyl-Lysyl-Proline; Prolyl-Phenylalanine; Prolyl-Prolyl-Arginine; Prolyl-Prolyl-Proline; Prolyl-Tryptophanyl-Lysine; Prolyl-Tryptophanyl-Threonine; Prolyl-Valyl-Glutamine; Seryl-Arginyl-Alanine; Seryl-Arginyl-Tryptophan; Seryl-Cysteinyl-Arginine; Seryl-Glycyl-Glutamate; Seryl-Lysyl-Histidine; Seryl-Phenylalanyl-Lysine; Seryl-Tryptophanyl-Histidine; Threonyl-Arginyl-Tyrosine; Threonyl-Asparaginyl-Tyrosine; Threonyl-Glutaminyl-Glutamate; Threonyl-Glutaminyl-Tyrosine; Threonyl-Histidinyl-Histidine; Threonyl-Isoleucyl-Arginine; Threonyl-Methionyl-Arginine; Threonyl-Phenylalanyl-Arginine; Threonyl-Seryl-Arginine; Threonyl-Threonyl-Arginine; Threonyl-Tyrosyl-Methionine; Tryptophanyl-Alanyl-Proline; Tryptophanyl-Arginyl-Alanine; Tryptophanyl-Aspartyl-Aspartate; Tryptophanyl-Glutaminyl-Glutamine; Tryptophanyl-Glutamyl-Glycine; Tryptophanyl-Glutamyl-Leucine; Tryptophanyl-Glutamyl-Proline; Tryptophanyl-Glutamyl-Tyrosine; Tryptophanyl-Glycyl-Leucine; Tryptophanyl-Glycyl-Phenylalanine; Tryptophanyl-Glycyl-Valine; Tryptophanyl-Histidyl-Methionine; Tryptophanyl-Isoleucyl-Lysine; Tryptophanyl-Isoleucyl-Tryptophan; Tryptophanyl-Leucyl-Valine; Tryptophanyl-Lysine; Tryptophanyl-Methionyl-Arginine; Tryptophanyl-Methionyl-Valine; Tryptophanyl-Phenylalanine; Tryptophanyl-Prolyl-Glycine; Tryptophanyl-Prolyl-Leucine; Tryptophanyl-Prolyl-Valine; Tryptophanyl-Seryl-Tyrosine; Tryptophanyl-Threonyl-Glutamate; Tryptophanyl-Threonyl-Isoleucine; Tryptophanyl-Threonyl-Tyrosine; Tryptophanyl-Tyrosyl-Glutamine; Tryptophanyl-Tyrosyl-Tyrosine; Tryptophanyl-Valyl-Aspartate; Tyrosyl-Alanine; Tyrosyl-Alaninyl-Phenylalanine; Tyrosyl-Arginyl-Glutamate; Tyrosyl-Arginyl-Serine; Tyrosyl-Aspartyl-Arginine; Tyrosyl-Cysteinyl-Glycine; Tyrosyl-Cysteinyl-Threonine; Tyrosyl-Glutamate; Tyrosyl-Leucyl-Arginine; Tyrosyl-Phenylalanyl-Tyrosine; Tyrosyl-Threonine; Tyrosyl-Tryptophanyl-Phenylalanine; Tyrosyl-Tyrosine; Tyrosyl-Valyl-Methionine; Valyl-Arginyl-Glycine; Valyl-Histidyl-Asparagine; Valyl-Leucyl-Phenylalanine; Valyl-Lysyl-Tyrosine; Valyl-Phenylalanyl-Arginine; Valyl-Prolyl-Tryptophan; Valyl-Seryl-Arginine; Valyl-Tryptophanyl-Phenylalanine; Valyl-Tryptophanyl-Valine; Valyl-Valine; Tryptophanyl-Glycyl-Aspartate; SM pool; L-Homocystine; core 4; F1alpha; D-Galactosamine; glcnac-alpha-1,4-core 1; Menaquinone-10; Menaquinone-11; Menaquinone-7; Menaquinone-9; de-Fuc form of PA6 (wo peptide linkage); lipoamide; N-acetylgalactosamine; N-acetylneuraminate; creatine-phosphate; cis-aconitate; azelaic acid; phosphatidate-LD-TAG pool; O-methylhippurate; glycogenin G4G4; 3alpha,7alpha-dihydroxy-5beta-cholestanate; 3alpha,7alpha,12alpha-trihydroxy-5beta-cholestanate; 5beta-cholestane-3alpha,7alpha,26-triol; 7alpha-hydroxycholest-4-en-3-one; 7alpha,12alpha-dihydroxycholest-4-en-3-one; 7-Ketolithocholate; 2-oxobutyrate; Glutarate; D-gluconic acid; fumarate; Glycylleucine; Glycyl-Phenylalanine; Glycylproline.

Boundary reactions, extracellular, leaves the system: malate; PPi; indoleacetate; NH4+; galactitol; D-glucarate; glucuronate; maltohexaose; putrescine; spermidine; xanthine; 4-hydroxybenzoate; 3,4-dihydroxyphenylacetate; Menaquinone-8; Indole; Methanethiol; phenylpyruvate; tyramine; 2-hydroxyphenylacetate; lanosterol; vanillylmandelate; glyoxalate; 2-methylbutyrylglycine; 3-methylcrotonoylglycine; isovalerylglycine; N-Acetyl-Tyrosine; Succinylacetone; Vanil-Lactate; N-Acetylvanilalanine; 2-Hydroxy-3-Methyl-Valerate; 2-Hydroxy-Isovalerate; 2-Methyl-3-Hydroxy-Butyrate; 2-Methyl-3-Hydroxy-Valerate; 3-Hydroxy-3-Methyl-Glutarate; 3-Methyl-Glutaconate; 3-Methyl-Glutarate; Propionyl-Glycine; Mevalonate-Lactone; Tiglyl Glycine; 3-Hydroxy-Glutarate; Glutaconate; 3-Hydroxy-Adipate; 3-hydroxy-sebacic acid; 3-hydoxy-suberic acid; 5-hydroxyhexanoic acid; 7-Hydroxy-Octanoate; ethylmalonic acid; Hexanoyl-Glycine; Methyl-Succinate; Suberyl-Glycine; 4-Hydroxy-Butyrate; 2-Hydroxy-Isocaproate; (S)-2-hydroxyglutarate; 7Z,10Z-hexadecadienoic acid; (Z,Z,Z)-7,10,13-hexadecatrienoic acid; trans-delta-2-heptadecanoic acid; trans,cis,cis-2,11,14-eicosatrienoic acid; 5,8,11,14,17-eicosapentenoic acid; isobutyrylglycine; N-acetyl-L-cysteine; 4-coumarate; succinate semialdehyde; 15(R)-HEPE; ecgonine-methyl ester; 12-hydroxy-arachidonate; 18-hydroxy-arachidonate; squalene; 5-guanidino-2-oxopentanoate; 4-androstene-3,17-dione; dehydroepiandrosterone; 16alpha-hydroxydehydroepiandrosterone; 5alpha-androstane-3,17-dione; 5alpha-androstane-3alpha,17beta-diol; estrone; 2-hydroxyestrone; 2-hydroxyestradiol-17beta; 2-methoxyestrone; 2-methoxyestradiol-17beta; 21-hydroxyallopregnanolone; 11-deoxycortisol; 11-deoxycorticosterone; pregnenolone; allopregnanolone; 17alpha-hydroxyprogesterone; 17alpha-hydroxypregnenolone; 5alpha-pregnane-3,20-dione; cholesterol-ester-palm; pregnenolone sulfate; 17alpha-hydroxypregnenolone sulfate; 24-hydroxycholesterol; 26-hydroxycholesterol; 25-hydroxycholesterol; desmosterol; cholesterol-sulfate; 3-iodo-L-tyrosine; 3,5-diiodo-L-tyrosine; 13-cis-retinoate; 9-cis-retinoate; 2,5-dihydroxybenzoate; 3,4-dihydroxymandelate; formyl-N-acetyl-5-methoxykynurenamine; peroxynitrite; (18R)-HEPE; 5(S)-HEPE; 5,15-DiHETE; 15-deoxy-prostaglandin J2; 11-dehydro-thromboxane B2; 4-hydroxy-2-nonenal; homocysteine-thiolactone; gamma-glutamyl-cysteine; N8-acetylspermidine; 5-methoxytryptophol; melatonin; 6-hydroxymelatonin; tryptamine; picolinic acid; N-methylsalsolinol; salsolinol; uroporphyrin I; N-methylhistamine; porphobilinogen; 1,3-diaminopropane; methylamine; propane-1,2-diol; S-adenosylmethioninamine; L-xylulose; D-xylulose; malonic-dialdehyde; sphingosine; hexadecenoylcarnitine(9); imidazole-4-acetate; 5-hydroxytryptophol; 5,10-methylene-THF; protoporphyrin; aminoacetone; quinonoid dihydrobiopterin; sphinganine; selenomethionine; N1-acetylspermidine; calcitriol; (2S)-pristanic acid; 12,13-hydroxyoctadec-9(z)-enoate; 9,10-hydroxyoctadec-12(Z)-enoate; fructose-1,6-bisphosphate; cocaine; 5-amino-2-oxopentanoic acid; Very Low Density Lipoprotein; Intermediate Density Lipoprotein; Low Density Lipoprotein; High Density Lipoprotein.

Boundary reactions, extracellular, leaves the system: apoB100; apoC1; apoC2; apoC3; apoE; Dopamine 4-O-Sulphate; Dopamine-4-O-Glucuronide; Dopamine-3-O-Glucuronide; 5-S-glutathionyl-aminochrome reduced; 5-S-Cysteinyldopamine; 5-S-glutathionyl-dopamine; 6,7-dihydroxy-1,2,3,4-tetrahydroisoquinoline; 1,2-dehydrosalsolinol; GD3; glucosylceramide pool; GM3; CMP-N-acetylneuraminate; GD2; GD1a; 3,4-Dihydroxyphenylethanol; PI pool; 12(S)-HHT; 5-S-glutathionyl-L-dopa; 5-S-Cysteinylglycine Dopa; 5-S-cysteinyldopa; GA1; GM1alpha; GM2alpha; Ganglioside Gm1; GM1b; GD1b; GT1b; NADH; 12-dehydrocholic acid; 3-dehydrochenodeoxycholic acid; 3-dehydrocholic acid; 3-dehydro-Deoxycholate; 3-dehydro-Lithocholate; 7-dehydrochenodeoxycholic acid; 7-dehydrocholic acid; Cholic acid-24glucuronide, CA-24G; Cholic acid 3-sulfate; Chenodeoxycholic acid-24glucuronide, CDCA-24G; Chenodeoxycholic acid-3glucuronide, CDCA-3G; Coprostanol; Deoxycholic acid-24glucuronide, CDA-24G; Deoxycholic acid-3glucuronide, CDA-3G; Deoxycholic acid 3-sulfate; Glycocholic acid 3-sulfate; Glycochenodeoxycholic acid 3-sulfate; Glycodeoxycholic acid 3-sulfate; Glycoursodeoxycholic acid 3-sulfate; Hyocholic acid-24glucuronide, HCA-24G; Hyocholic acid-6glucuronide, HCA-6G; Hyodeoxycholic acid-24glucuronide, HDCA-24G; Hyodeoxycholic acid-6glucuronide, HDCA-6G; isochenodeoxycholic acid; isocholic acid; Lithocholic acid-24glucuronide, CDCA-24G; Lithocholic acid-3glucuronide, CDCA-3G; Lithocholic acid 3-sulfate; Taurocholic acid 3-sulfate; Taurochenodeoxycholic acid 3-sulfate; Taurodeoxycholic acid 3-sulfate; Tauroursodeoxycholic acid 3-sulfate; ursocholic acid; Ursodeoxycholic acid 3-sulfate; 12-HT or M-VI, 12-hydroxy tacrolimus; 13,31-O-Didesmethyl-tacrolimus; 13-O-desmethyl tacrolimus, 13-DMT or M-I; 1,4-Dihydroxy-midazolam; 13,15-O-didesmethyl tacrolimus; 15,31-O-Didesmethyl-tacrolimus; 15-DMT or M-III, 15-O-desmethyl tacrolimus; 1-hydroxy S-ibuprofen; 1-hydroxy S-ibuprofen-glucuronide; 1'-OH-midazolam-glucuronide; 1'-OH-midazolam; 2-hydroxy-atorvastatin-acid / ortho-hydroxy-atorvastatin acid; 2-hydroxy-atorvastatin-acyl-glucuronide; 2-hydroxy-atorvastatin-lactone / ortho-hydroxy-atorvastatin lactone; 2-hydroxy-atorvastatin-lactone-glucuronide; 2-hydroxy-R-ibuprofen; 2-hydroxy-S-ibuprofen; 2-hydroxy S-ibuprofen-glucuronide; 31-DMT or M-II, 31-O-desmethyl tacrolimus; 3'-alpha,5'beta-dihydroxy-pravastatin / 3'-alpha5'beta6'beta-trihydroxy pravastatin; 3',5'-dihydrodiol-simvastatin-lactone form; 3-hydroxy R-ibuprofen; 3-hydroxy S-ibuprofen; 3-hydroxy S-ibuprofen-glucuronide; 3''-hydroxy-lovastatin acid form; 3'-S-hydroxy-pravastatin; 3'-S-hydroxy-pravastatin-tetranor; 3'-hydroxy-simvastatin-acid form; 3-alpha-iso-pravastatin; 3-hydroxy-acetaminophen; 4-beta-OH-gliclazide; 4-hydroxy-atorvastatin-acid / para-hydroxy-atorvastatin acid; 4-hydroxy-atorvastatin-lactone / para-hydroxy-atorvastatin lactone; 4-OH-midazolam-glucuronide; 4-OH-midazolam; 3-keto-5,6,-dihydroxy-pravastatin; 5,6-epoxy-3-alpha-iso-pravastatin; 5-hydroxy-fluvastatin; 5-hydroxy-fluvastatin-glucuronide; 6-alpha-OH-gliclazide; 6-beta-OH-gliclazide; 6-beta-OH-gliclazide-glucuronide; 6'-beta-carboxy-simvastatin-acid form; 6-epipravastatin; 6'-beta-hydroxy-lovastatin lactone form; 6'-beta-hydroxy-methyl-simvastatin-acid form; 6'-beta-hydroxy simvastatin acid; 6'-exomethylene-lovastatin-acid form; 6'-exomethylene-lovastatin lactone form; 6-hydroxy-fluvastatin; 6-hydroxy-fluvastatin-glucuronide; 7-alpha-OH-gliclazide; 7-beta-OH-gliclazide; 7-beta-OH-gliclazide-glucuronide; 7-hydroxy-3-alpha-iso-pravastatin; acetaminophen/paracetamol; Acetaminophen glucuronide; acetaminophen-glutathione-conjugate; allopurinol; AM19 (cyclosporine); AM1A4N (cyclosporine); AM1Ac (cyclosporine); AM1A (cyclosporine); AM1AL (cyclosporine); AM1c4N9 (cyclosporine); AM1c9 (cyclosporine); AM1c (cyclosporine); AM1c-glucuronide (cyclosporine); AM1 (cyclosporine); AM4N9 (cyclosporine); AM4N (cyclosporine); AM9 (cyclosporine); atorvastatin-acid; atorvastatin-lactone; R-carboxy ibuprofen; S-carboxy ibuprofen; S-carboxy ibuprofen glucuronide; carboxy-gliclazide; cerivastatin; cerivastatin-M1; cerivastatin-M23; cerivastatin-M24; cyclosporine.

Boundary reactions, extracellular, leaves the system: cyclosporine-sulphate; cysteine-conjugate-acetaminophen; deoxy-fluvastatin-dinor; N-desisopropyl-fluvastatin; dehydro-gliclazide; desacyl dehydro-pravastatin; 31-O-Desmethyl,19-Hydroxy,37, 39-Epoxy-tacrolimus; fluvastatin; des-isopropyl-dihydro-fluvastatin-tetranor; des-isopropyl-dihydro-fluvastatin-tetranor-glucuronide; glucuronide-conjugate of 3-methoxy-acetaminophen; Gliclazide; glucuronide-thiomethyl-acetaminophen conjugate; ibuprofen-R; ibuprofen-S; ibuprofen acyl glucuronide; 3'-hydroxy-iso-delta-4',5'-hydroxy acid form of lovastatin; Losartan-E3174/ losartan-M6; Losartan; Losartan-N1-glucuronide; Losartan-M1; Losartan-M2; Losartan-M4 (glucuronide derivative); Losartan-M5; Losartan-N2-glucuronide / Losartan-M7; lovastatin lactone form; Midazolam; Midazolam-glucuronide; acetaminophen-mercapturate-conjugate/N-acetyl-cysteine-acetaminophen; Methyl-hydroxy-gliclazide; N-desmethyl-rosuvastatin; acid metabolite of nifedipine; lactone form of nifedipine; Nitropyridine metabolite of nifedipine; hydroxy metabolite of nifedipine; oxypurinol; oxypurinol-1-riboside; oxypurinol-7-riboside; des-isoproylpropionic-acid-fluvastatin; pitavastatin; pitavastatin-lactone; pitavastatin-M3; pravastatin; pravastatin glucuronide; rosuvastatin; rosuvastatin-5S-lactone; sulphate-conjugate-3-methoxy-acetaminophen; simvastatin lactone form; simvastatin dihydroxy acid form; sulphate-conjugate of thiomethyl-acetaminophen; sulphate-conjugate-acetaminophen; Tacrolimus; taurine conjugate of S-ibuprofen; threo-isomer of fluvastain; trans-lactone-fluvastatin; Torasemide; Torasemide-M1; Torasemide-M3; Torasemide-M5; triol metabolite of pravastatin; thiomethyl-sulphoxide-acetaminophen-glucuronide; thiomethyl-sulphoxide-acetaminophen-sulphate; 1-alpha,25-dihydroxyvitamin D2; 2-arachidonoylglycerol; TAG-chylomicron pool; 1,2-diacylglycerol-chylomicron pool; fatty acid-chylomicron pool; 1-acylglycerol-chylomicron pool; 1,2-diacylglycerol-VLDL pool; fatty acid-VLDL pool; 1-acylglycerol-VLDL pool; fatty acid-uptake pool; (10Z)-heptadecenoic acid; (11Z,14Z,17Z)-eicosatrienoic acid; (13Z)-eicosenoic acid; (13Z)-octadecenoic acid; (13Z,16Z)-docosadienoic acid; (7Z)-octadecenoic acid; (7Z)-tetradecenoic acid; 10,13,16,19-docosatetraenoic acid; (10Z,13Z,16Z)-docosatrienoic acid; 12,15,18,21-tetracosatetraenoic acid; 13,16,19-docosatrienoic acid; 7-palmitoleic acid; 8,11-eicosadienoic acid; 9-eicosenoic acid; 9-heptadecylenic acid; cis-cetoleic acid; heneicosanoic acid; mead acid; nonadecylic acid; physeteric acid; tricosanoic acid; tridecylic acid; ximenic acid; bile-PC pool; retinyl palmitate; Li+; guanidine; metformin; quinidine; Mg2+; Cu2+; cimetidine; (2R)-pristanic acid; 1,2-D-glucosyl-5-D-(galactosyloxy)-L-lysine-procollagen; (S)-dihydroorotate; (R)-2-hydroxyglutarate.

Boundary reactions, extracellular, both ways: glucose; linoleate; linolenate; histidine; isoleucine; leucine; lysine; methionine; phenylalanine; threonine; tryptophan; valine; H2O; O2; alanine; asparagine; glutamine; tyrosine; cysteine; arginine; glycine; proline; serine; aspartate; glutamate; Pi; sulfate; Fe2+; choline; biotin; riboflavin; pyridoxine; pantothenate; folate; alpha-tocopherol; gamma-tocopherol; thiamin; lipoic acid; aquacob(III)alamin; hypoxanthine; inositol; nicotinamide; retinoate; thymidine.